Cardiolipin Biosynthesis CL(18:1(9Z)/20:3(11Z,14Z,17Z)/22:6(4Z,7Z,10Z,13Z,16Z,19Z)/20:3(11Z,14Z,17Z)) (SMP0654371)

Organism: Rattus norvegicus
Category: Metabolite Pathway / Metabolic

Description
Cardiolipin (CL) is an important component of the inner mitochondrial membrane where it constitutes about 20% of the total lipid composition. It is essential for the optimal function of numerous enzymes that are involved in mitochondrial energy metabolism (Wikipedia). Cardiolipin biosynthesis occurs mainly in the mitochondria, but there also exists an alternative synthesis route for CDP-diacylglycerol that takes place in the endoplasmic reticulum. This second route may supplement this pathway. All membrane-localized enzymes are coloured dark green in the image. First, dihydroxyacetone phosphate (or glycerone phosphate) from glycolysis is used by the cytosolic enzyme glycerol-3-phosphate dehydrogenase [NAD(+)] to synthesize sn-glycerol 3-phosphate. Second, the mitochondrial outer membrane enzyme glycerol-3-phosphate acyltransferase esterifies an acyl-group to the sn-1 position of sn-glycerol 3-phosphate to form 1-acyl-sn-glycerol 3-phosphate (lysophosphatidic acid or LPA). Third, the enzyme 1-acyl-sn-glycerol-3-phosphate acyltransferase converts LPA into phosphatidic acid (PA or 1,2-diacyl-sn-glycerol 3-phosphate) by esterifying an acyl-group to the sn-2 position of the glycerol backbone. PA is then transferred to the inner mitochondrial membrane to continue cardiolipin synthesis. Fourth, magnesium-dependent phosphatidate cytidylyltransferase catalyzes the conversion of PA into CDP-diacylglycerol. Fifth, CDP-diacylglycerol--glycerol-3-phosphate 3-phosphatidyltransferase synthesizes phosphatidylglycerophosphate (PGP). Sixth, phosphatidylglycerophosphatase and protein-tyrosine phosphatase dephosphorylates PGP to form phosphatidylglycerol (PG). Last, cardiolipin synthase catalyzes the synthesis of cardiolipin by transferring a phosphatidyl group from a second CDP-diacylglycerol to PG. It requires a divalent metal cation cofactor.

References
PMID 15057822, PMID 22673903, PMID 15489334, PMID 15632090